Nucleotide salvage pathway in Staphylococcus aureus subsp aureus IS 105
Subsystem of AGORA2 Staphylococcus aureus subsp aureus IS 105, a genome-scale metabolic model of Staphylococcus aureus subsp aureus IS 105, version 2.01. It holds 4 reactions and 4 genes.

reaction | equation | compartment | EC | gene rule | PMID
ADPT: Adenine Phosphoribosyltransferase | Adenine + 5-Phospho-alpha-D-ribose 1-diphosphate -> AMP + Diphosphate | cytosol | 2.4.2.7, 2.4.2.8 | IS105_RS03915 | -
GUAPRT: Guanine Phosphoribosyltransferase | Guanine + 5-Phospho-alpha-D-ribose 1-diphosphate -> GMP + Diphosphate | cytosol | 2.4.2.22, 2.4.2.7, 2.4.2.8 | IS105_RS15015 | -
HXPRT: Hypoxanthine Phosphoribosyltransferase (Hypoxanthine) | Hypoxanthine + 5-Phospho-alpha-D-ribose 1-diphosphate -> IMP + Diphosphate | cytosol | 2.4.2.8 | IS105_RS15015 | -
UPPRT: uracil phosphoribosyltransferase | 5-Phospho-alpha-D-ribose 1-diphosphate + uracil -> Diphosphate + UMP | cytosol | 2.4.2.9 | IS105_RS04600 and (IS105_RS08525 or IS105_RS04600) | -